One subsystem of Path2Models BMID000000141678, a genome-scale metabolic model of Rhodopseudomonas palustris (strain DX-1): 73 reactions and 96 genes.
The model assigns no subsystems; reactions are grouped by the KEGG pathway of their KEGG reaction, so a group may be only a fragment of its pathway. Arrows are two-way because the pipeline did not curate directions.

1. succinyl-CoA:glycine C-succinyltransferase (decarboxylating), EC 2.3.1.37
   H(+) + glycine + succinyl-CoA(5-) <-> CoA + CO(2) + 5-aminolevulinate  (intracellular)
   Genes: Rpdx1_1021 or Rpdx1_3966
   KEGG R00830

2. 5-aminolevulinate hydro-lyase (adding 5-aminolevulinate and cyclizing; porphobilinogen-forming), EC 4.2.1.24
   H(+) + 2 H2O + porphobilinogen(1-) <-> 2 5-aminolevulinate  (intracellular)
   Genes: Rpdx1_2792 or MetaCyc_GHQR_2827_MONOMER
   KEGG R00036

3. (S)-4-Amino-5-oxopentanoate 4,5-aminomutase, EC 5.4.3.8
   5-aminolevulinate <-> (S)-4-amino-5-oxopentanoic acid zwitterion  (intracellular)
   Genes: MetaCyc_GHQR_2071_MONOMER
   KEGG R02272

4. L-glutamate-semialdehyde: NADP+ oxidoreductase(L-glutamyl-tRNA(Glu)-forming), EC 1.2.1.70
   H(+) + NADPH + L-glutamyl-tRNA(Glu) <-> (S)-4-amino-5-oxopentanoic acid zwitterion + NADP(+) + tRNA(Glu)  (intracellular)
   KEGG R04109

5. magnesium-protoporphyrin-IX 13-monomethyl ester,NADPH:oxygen oxidoreductase (hydroxylating), EC 1.14.13.81
   2 H2O + NADP(+) + divinyl protochlorophyllide a <-> H(+) + dioxygen + NADPH + 131-oxo-magnesium-protoporphyrin IX 13-monomethyl ester  (intracellular)
   Genes: Rpdx1_3968 or Rpdx1_3849 or MetaCyc_GHQR_4016_MONOMER
   KEGG R06267

6. R06270
   AH2 + divinyl protochlorophyllide a <-> an oxidized electron acceptor + 131-oxo-magnesium-protoporphyrin IX 13-monomethyl ester  (intracellular)
   Genes: Rpdx1_3849 or Rpdx1_3968
   KEGG R06270

7. R06269
   AH2 + 131-oxo-magnesium-protoporphyrin IX 13-monomethyl ester <-> an oxidized electron acceptor + 131-hydroxy-magnesium-protoporphyrin IX 13-monomethyl ester  (intracellular)
   Genes: Rpdx1_3849 or Rpdx1_3968
   KEGG R06269

8. R06268
   H2O + an oxidized electron acceptor + magnesium-protoporphyrin IX 13-monomethyl ester <-> AH2 + 131-hydroxy-magnesium-protoporphyrin IX 13-monomethyl ester  (intracellular)
   Genes: Rpdx1_3849 or Rpdx1_3968
   KEGG R06268

9. magnesium-protoporphyrin-IX 13-monomethyl ester,NADPH:oxygen oxidoreductase (hydroxylating), EC 1.14.13.81
   2 H2O + NADP(+) + 131-oxo-magnesium-protoporphyrin IX 13-monomethyl ester <-> H(+) + dioxygen + NADPH + 131-hydroxy-magnesium-protoporphyrin IX 13-monomethyl ester  (intracellular)
   Genes: Rpdx1_3968 or Rpdx1_3849 or MetaCyc_GHQR_4016_MONOMER
   KEGG R06266

10. magnesium-protoporphyrin-IX 13-monomethyl ester,NADPH:oxygen oxidoreductase (hydroxylating), EC 1.14.13.81
   H2O + NADP(+) + 131-hydroxy-magnesium-protoporphyrin IX 13-monomethyl ester <-> H(+) + dioxygen + NADPH + magnesium-protoporphyrin IX 13-monomethyl ester  (intracellular)
   Genes: Rpdx1_3968 or Rpdx1_3849 or MetaCyc_GHQR_4016_MONOMER
   KEGG R06265

11. S-adenosyl-L-methionine:magnesium-protoporphyrin-IX O-methyltransferase, EC 2.1.1.11
   S-adenosyl-L-homocysteine + magnesium-protoporphyrin IX 13-monomethyl ester <-> S-adenosyl-L-methionine + Mg-protoporphyrin  (intracellular)
   Genes: Rpdx1_3974 or MetaCyc_GHQR_4022_MONOMER
   KEGG R04237

12. coproporphyrinogen-III:S-adenosyl-L-methionine oxidoreductase(decarboxylating), EC 1.3.99.22
   2 CO(2) + 2 5'-deoxyadenosine + protoporphyrinogen(2-) + 2 L-methionine zwitterion <-> 2 S-adenosyl-L-methionine + coproporphyrinogen III(4-)  (intracellular)
   Genes: Rpdx1_0300 or Rpdx1_3405 or Rpdx1_3851 or Rpdx1_4007 or MetaCyc_GHQR_305_MONOMER or MetaCyc_GHQR_3897_MONOMER
   KEGG R06895

13. S-adenosyl-L-methionine:uroporphyrin-III C-methyltransferase, EC 2.1.1.107
   H(+) + 2 S-adenosyl-L-homocysteine + dihydrosirohydrochlorin <-> 2 S-adenosyl-L-methionine + uroporphyrinogen III(8-)  (intracellular)
   Genes: Rpdx1_3432 or Rpdx1_4432
   KEGG R03194

14. S-adenosyl-L-methionine:cobalt-factor-II C20-methyltransferase, EC 2.1.1.151
   H(+) + S-adenosyl-L-homocysteine + cobalt-factor III <-> S-adenosyl-L-methionine + cobalt-sirohydrochlorin  (intracellular)
   Genes: Rpdx1_3425
   KEGG R05808

15. R05809, EC 2.1.1.131
   S-adenosyl-L-homocysteine + cobalt-precorrin 4 <-> S-adenosyl-L-methionine + cobalt-precorrin 3  (intracellular)
   Genes: Rpdx1_3426
   KEGG R05809

16. cobalt-precorrin-4 methyltransferase, EC 2.1.1.133
   H(+) + S-adenosyl-L-homocysteine + cobalt-precorrin 5 <-> S-adenosyl-L-methionine + cobalt-precorrin 4  (intracellular)
   Genes: Rpdx1_3430
   KEGG R05810

17. S-adenosyl-L-methionine:precorrin-4 C20-methyltransferase, EC 2.1.1.130
   H(+) + precorrin-3A(7-) + S-adenosyl-L-homocysteine <-> S-adenosyl-L-methionine + dihydrosirohydrochlorin  (intracellular)
   Genes: Rpdx1_3425
   KEGG R03948

18. S-adenosyl-L-methionine:precorrin-3B C17-methyltransferase, EC 2.1.1.131
   2 H(+) + precorrin-4(8-) + S-adenosyl-L-homocysteine <-> precorrin-3B(7-) + S-adenosyl-L-methionine  (intracellular)
   Genes: Rpdx1_3426
   KEGG R05180

19. S-adenosyl-L-methionine:precorrin-4 C11 methyltransferase, EC 2.1.1.133
   H(+) + precorrin-5(8-) + S-adenosyl-L-homocysteine <-> precorrin-4(8-) + S-adenosyl-L-methionine  (intracellular)
   Genes: Rpdx1_3430 or MetaCyc_GHQR_3474_MONOMER
   KEGG R05181

20. R05219, EC 2.1.1.152
   2 H(+) + precorrin-6A + S-adenosyl-L-homocysteine + acetate <-> precorrin-5(8-) + S-adenosyl-L-methionine + H2O  (intracellular)
   Genes: Rpdx1_3417
   KEGG R05219

21. S-Adenosyl-L-methionine:1-precorrin-6Y C5,15-methyltransferase (C-12-decarboxylating), EC 2.1.1.132
   2 H(+) + CO(2) + precorrin-8X(7-) + 2 S-adenosyl-L-homocysteine <-> 2 S-adenosyl-L-methionine + precorrin-6B  (intracellular)
   Genes: Rpdx1_3428 or MetaCyc_GHQR_3472_MONOMER
   KEGG R05149

22. R09062
   S-adenosyl-L-homocysteine + Bacteriochlorophyllide d <-> 3-Vinylbacteriochlorophyllide d + S-adenosyl-L-methionine + H2O  (intracellular)
   Genes: Rpdx1_3979
   KEGG R09062

23. precorrin-6Y:NADP+ oxidoreductase, EC 1.3.1.54
   H(+) + H(+) + precorrin-6A + NADPH <-> NADP(+) + precorrin-6B  (intracellular)
   Genes: Rpdx1_3427
   KEGG R05150

24. R05812, EC 1.3.1.54
   H(+) + cobalt-precorrin-6A + NADPH <-> NADP(+) + cobalt-dihydro-precorrin 6  (intracellular)
   Genes: Rpdx1_3427
   KEGG R05812

25. R09058
   3 H(+) + H(+) + Geranylgeranyl diphosphate + 3 NADPH + Bacteriochlorophyllide a <-> diphosphate(3-) + bacteriochlorophyll a + 3 NADP(+)  (intracellular)
   Genes: Rpdx1_3989 or Rpdx1_3987
   KEGG R09058

26. R09057
   3 H(+) + Bacteriochlorophyllide b + Geranylgeranyl diphosphate + 3 NADPH <-> diphosphate(3-) + 3 NADP(+) + Bacterio-chlorophyll b  (intracellular)
   Genes: Rpdx1_3989 or Rpdx1_3987
   KEGG R09057

27. chlorophyllide-a:NADP+ oxidoreductase, EC 1.3.1.33, 1.3.1.75
   H(+) + NADPH + divinyl protochlorophyllide a <-> NADP(+) + monovinyl protochlorophyllide a  (intracellular)
   Genes: Rpdx1_3850
   KEGG R06896

28. R06271
   2 H(+) + divinyl protochlorophyllide a <-> monovinyl protochlorophyllide a  (intracellular)
   Genes: Rpdx1_3850
   KEGG R06271

29. ATP-dependent ferredoxin:protochlorophyllide-a 7,8-oxidoreductase, EC 1.3.7.7
   reduced ferredoxin + 2 ATP + chlorophyllide a <-> oxidized ferredoxin + 2 ADP + 2 phosphate + monovinyl protochlorophyllide a  (intracellular)
   Genes: Rpdx1_3975 or Rpdx1_3977 or Rpdx1_3978 or MetaCyc_GHQR_4025_MONOMER
   KEGG R06282

30. Chlorophyllide-a:NADP+ 7,8-oxidoreductase, EC 1.3.1.33
   H(+) + NADPH + monovinyl protochlorophyllide a <-> NADP(+) + chlorophyllide a  (intracellular)
   Genes: Rpdx1_3975 or Rpdx1_3977 or Rpdx1_3978 or MetaCyc_GHQR_4026_MONOMER
   KEGG R03845

31. chlorophyllide-a:phytyl-diphosphate phytyltransferase, EC 2.5.1.62, 3.1.1.14
   H(+) + diphosphate(3-) + chlorophyll a <-> H(+) + chlorophyllide a + Phytyl diphosphate  (intracellular)
   Genes: Rpdx1_3989 or MetaCyc_GHQR_4037_MONOMER
   KEGG R06284

32. 3-vinylbacteriochlorophyllide-a:ferredoxin oxidoreductase
   reduced ferredoxin + chlorophyllide a <-> 3-Vinylbacteriochlorophyllide a + oxidized ferredoxin  (intracellular)
   Genes: Rpdx1_3996 or Rpdx1_3997 or Rpdx1_3998
   KEGG R09053

33. 3-hydroxyethylbacteriochlorophyllide-a hydro-lyase (3-vinylbacteriochlorophyllide-a-forming), EC 4.2.1.-
   3-Vinylbacteriochlorophyllide a + H2O <-> 3-Hydroxyethylbacteriochlorophyllide a  (intracellular)
   Genes: Rpdx1_3979
   KEGG R09054

34. 3-hydroxyethylbacteriochlorophyllide-a:ferredoxin oxidoreductase
   reduced ferredoxin + 3-hydroxyethylchlorophyllide a <-> oxidized ferredoxin + 3-Hydroxyethylbacteriochlorophyllide a  (intracellular)
   Genes: Rpdx1_3996 or Rpdx1_3997 or Rpdx1_3998
   KEGG R09060

35. R09055, EC 1.-.-.-
   3-Hydroxyethylbacteriochlorophyllide a <-> Bacteriochlorophyllide a  (intracellular)
   Genes: Rpdx1_3999
   KEGG R09055

36. 3-hydroxyethylchlorophyllide-a hydro-lyase (chlorophyllide-a-forming), EC 4.2.1.-
   H2O + chlorophyllide a <-> 3-hydroxyethylchlorophyllide a  (intracellular)
   Genes: Rpdx1_3979
   KEGG R09059

37. chlorophyll chlorophyllidohydrolase, EC 3.1.1.14
   H2O + chlorophyll a <-> H(+) + phytol + chlorophyllide a  (intracellular)
   Genes: Rpdx1_3989
   KEGG R05618

38. chlorophyll chlorophyllidohydrolase, EC 3.1.1.14
   H(+) + phytol + chlorophyllide b <-> chlorophyll b + H2O  (intracellular)
   Genes: Rpdx1_3989
   KEGG R09068

39. chlorophyllide-b:phytyl-diphosphate phytyltransferase, EC 2.5.1.-, 2.5.1.62
   H(+) + chlorophyll b + diphosphate(3-) <-> H(+) + Phytyl diphosphate + chlorophyllide b  (intracellular)
   Genes: Rpdx1_3989
   KEGG R09067

40. protoheme IX farnesyltransferase, EC 2.5.1.-
   H2O + heme b + Farnesyl diphosphate <-> diphosphate(3-) + ferroheme o  (intracellular)
   Genes: Rpdx1_0998 or MetaCyc_GHQR_1010_MONOMER
   KEGG R07411

41. R07412
   ferroheme o <-> heme a  (intracellular)
   Genes: Rpdx1_2747
   KEGG R07412

42. L-glutamate:tRNA(Glu) ligase (AMP-forming), EC 6.1.1.17, 6.1.1.24
   ATP + L-glutamate + tRNA(Glu) <-> diphosphate(3-) + AMP + L-glutamyl-tRNA(Glu)  (intracellular)
   Genes: Rpdx1_2598 or MetaCyc_GHQR_2632_MONOMER
   KEGG R05578

43. R05222, EC 2.7.7.62
   H(+) + GTP + adenosylcobinamide phosphate(1-) <-> diphosphate(3-) + adenosylcobinamide-GDP  (intracellular)
   Genes: Rpdx1_0766 or MetaCyc_GHQR_777_MONOMER
   KEGG R05222

44. R05223, EC 2.7.8.26
   H(+) + GMP(3-) + adenosylcobalamin <-> adenosylcobinamide-GDP + alpha-ribazole  (intracellular)
   Genes: Rpdx1_3419 or Rpdx1_4191 or MetaCyc_GHQR_3463_MONOMER or MetaCyc_GHQR_4240_MONOMER
   KEGG R05223

45. R04594, EC 3.1.3.73
   alpha-ribazole + phosphate <-> alpha-ribazole 5'-phosphate(2-) + H2O  (intracellular)
   KEGG R04594

46. Nicotinate-nucleotide:dimethylbenzimidazole phospho-D-ribosyltransferase, EC 2.4.2.21
   H(+) + alpha-ribazole 5'-phosphate(2-) + nicotinate <-> 5,6-dimethylbenzimidazole + nicotinate beta-D-ribonucleotide  (intracellular)
   Genes: Rpdx1_0764 or Rpdx1_3420 or MetaCyc_GHQR_775_MONOMER or MetaCyc_GHQR_3464_MONOMER
   KEGG R04148

47. S-Adenosyl-L-methionine:uroporphyrin-III C-methyltransferase, EC 1.3.1.76, 2.1.1.107
   H(+) + NADH(2-) + sirohydrochlorin <-> NAD(+) + dihydrosirohydrochlorin  (intracellular)
   Genes: Rpdx1_4432
   KEGG R03947

48. Uroporphyrinogen-III carboxy-lyase, EC 4.1.1.37
   4 H(+) + uroporphyrinogen III(8-) <-> 4 CO(2) + coproporphyrinogen III(4-)  (intracellular)
   Genes: Rpdx1_4012 or MetaCyc_GHQR_4060_MONOMER
   KEGG R03197

49. Coproporphyrinogen:oxygen oxidoreductase(decarboxylating), EC 1.3.3.3
   2 H(+) + dioxygen + coproporphyrinogen III(4-) <-> 2 CO(2) + 2 H2O + protoporphyrinogen(2-)  (intracellular)
   Genes: Rpdx1_4007 or Rpdx1_0300 or Rpdx1_3405 or Rpdx1_3851 or MetaCyc_GHQR_4055_MONOMER
   KEGG R03220

50. Uroporphyrinogen I carboxy-lyase, EC 4.1.1.37
   4 H(+) + uroporphyrinogen I <-> 4 CO(2) + coproporphyrinogen I  (intracellular)
   Genes: Rpdx1_4012 or MetaCyc_GHQR_4060_MONOMER
   KEGG R04972

51. L-threonine-O-3-phosphate carboxy-lyase, EC 4.1.1.81
   H(+) + O-phosphonato-L-threonine(2-) <-> CO(2) + (R)-1-ammoniopropan-2-yl phosphate(1-)  (intracellular)
   Genes: MetaCyc_GHQR_784_MONOMER
   KEGG R06530

52. adenosylcobyric acid:(R)-1-aminopropan-2-yl phosphate ligase, EC 6.3.1.10
   H(+) + ADP + adenosylcobinamide phosphate(1-) + phosphate <-> (R)-1-ammoniopropan-2-yl phosphate(1-) + ATP + adenosylcobyrate  (intracellular)
   Genes: Rpdx1_0771 or Rpdx1_0773 or MetaCyc_GHQR_782_MONOMER
   KEGG R06529

53. R05225, EC 6.3.5.10
   4 H(+) + 4 ADP + adenosylcobyrate + 4 L-glutamate + 4 phosphate <-> adenosylcob(III)yrinate a,c-diamide + 4 H2O + 4 ATP + 4 L-glutamine zwitterion  (intracellular)
   Genes: Rpdx1_0770 or Rpdx1_3418 or MetaCyc_GHQR_781_MONOMER or MetaCyc_GHQR_3462_MONOMER
   KEGG R05225

54. ATP:cob(I)yrinic acid-a,c-diamide Cobeta-adenosyltransferase, EC 2.5.1.17
   H(+) + ATP + Cob(I)yrinate a,c diamide <-> adenosylcob(III)yrinate a,c-diamide + triphosphate(4-)  (intracellular)
   Genes: Rpdx1_0769
   KEGG R05220

55. ATP:cobinamide Cobeta-adenosyltransferase, EC 2.5.1.17
   H(+) + cob(I)inamide + ATP <-> triphosphate(4-) + adenosylcobinamide  (intracellular)
   Genes: Rpdx1_0769 or MetaCyc_GHQR_780_MONOMER or MetaCyc_GHQR_4988_MONOMER
   KEGG R07268

56. R05221, EC 2.7.1.156
   H(+) + ADP + adenosylcobinamide phosphate(1-) <-> ATP + adenosylcobinamide  (intracellular)
   Genes: Rpdx1_0766
   KEGG R05221

57. R06558, EC 2.7.1.156
   H(+) + GTP + adenosylcobinamide <-> H(+) + GDP(2-) + adenosylcobinamide phosphate(1-)  (intracellular)
   Genes: Rpdx1_0766
   KEGG R06558

58. adenosylcobyric acid:(R)-1-aminopropan-2-ol ligase (ADP-forming), EC 6.3.1.10
   H(+) + adenosylcobinamide + ADP + phosphate <-> (2R)-2-hydroxypropylammonium + ATP + adenosylcobyrate  (intracellular)
   Genes: Rpdx1_0771 or Rpdx1_0773
   KEGG R07302

59. adenosylcobinamide amidohydrolase, EC 3.5.1.90
   H2O + adenosylcobinamide <-> (2R)-2-hydroxypropylammonium + adenosylcobyrate  (intracellular)
   Genes: Rpdx1_0771 or Rpdx1_0773
   KEGG R05226

60. ATP:cob(I)alamin Co-beta-adenosyltransferase, EC 2.5.1.17
   H(+) + ATP + cob(I)alamin <-> triphosphate(4-) + adenosylcobalamin  (intracellular)
   Genes: MetaCyc_GHQR_780_MONOMER or MetaCyc_GHQR_4988_MONOMER
   KEGG R01492

61. R05224, EC 6.3.5.9
   2 H2O + 2 ATP + 2 L-glutamine zwitterion + hydrogenobyrinate <-> 2 H(+) + 2 ADP + 2 L-glutamate + 2 phosphate + hydrogenobyrinate a,c-diamide  (intracellular)
   Genes: Rpdx1_3431 or MetaCyc_GHQR_339_MONOMER or MetaCyc_GHQR_904_MONOMER or MetaCyc_GHQR_3475_MONOMER or MetaCyc_GHQR_4389_MONOMER
   KEGG R05224

62. cobyrinate:L-glutamine amido-ligase (ADP-forming), EC 6.3.5.11
   2 H(+) + 2 ADP + 2 L-glutamate + 2 phosphate + cob(II)yrinic acid a,c diamide(4-) <-> cob(II)yrinate(6-) + 2 H2O + 2 ATP + 2 L-glutamine zwitterion  (intracellular)
   Genes: Rpdx1_3431
   KEGG R05815

63. R05814, EC 5.4.1.2
   cob(II)yrinate(6-) <-> cobalt-precorrin-8X  (intracellular)
   Genes: Rpdx1_3424
   KEGG R05814

64. hydrogenobyrinic-acid-a,c-diamide:cobalt cobalt-ligase (ADP-forming), EC 6.6.1.2
   H2O + ATP + Co(2+) + hydrogenobyrinate a,c-diamide <-> 3 H(+) + ADP + phosphate + cob(II)yrinic acid a,c diamide(4-)  (intracellular)
   Genes: Rpdx1_0527 or Rpdx1_0529 or Rpdx1_0768 or MetaCyc_GHQR_535_MONOMER or MetaCyc_GHQR_537_MONOMER or MetaCyc_GHQR_779_MONOMER
   KEGG R05227

65. protoporphyrinogen-IX:oxygen oxidoreductase, EC 1.3.3.4
   3 hydrogen peroxide + Protoporphyrin <-> protoporphyrinogen(2-) + 3 dioxygen  (intracellular)
   KEGG R03222

66. Hemoglobin:oxygen oxidoreductase (alpha-methylene-oxydizing, hydroxylating), EC 1.14.99.3
   Fe(3+) + 3 H2O + carbon monoxide(1+) + biliverdin(2-) + FAD + globin <-> FADH2 + 3 dioxygen + hemoglobin  (intracellular)
   Genes: Rpdx1_3981
   KEGG R03683

67. Hydroxymethylbilane hydro-lyase(cyclizing), EC 4.2.1.75
   H2O + uroporphyrinogen III(8-) <-> preuroporphyrinogen(8-)  (intracellular)
   Genes: Rpdx1_0378 or Rpdx1_4291
   KEGG R03165

68. porphobilinogen:(4-[2-carboxyethyl]-3-[carboxymethyl]pyrrol-2-yl)methyltransferase (hydrolysing), EC 2.5.1.61, 4.2.1.24, 4.3.1.8
   H2O + 4 porphobilinogen(1-) <-> 4 NH4(+) + preuroporphyrinogen(8-)  (intracellular)
   Genes: Rpdx1_4016
   KEGG R00084

69. Magnesium-protoporphyrin IX chelatase, EC 6.6.1.1
   H2O + ATP + Mg(2+) + Protoporphyrin <-> 3 H(+) + ADP + phosphate + Mg-protoporphyrin  (intracellular)
   Genes: Rpdx1_3976 or Rpdx1_4014 or Rpdx1_4015 or MetaCyc_GHQR_313_MONOMER or MetaCyc_GHQR_4062_MONOMER or MetaCyc_GHQR_4024_MONOMER or MetaCyc_GHQR_4063_MONOMER
   KEGG R03877

70. protoheme ferro-lyase (protoporphyrin-forming), EC 4.99.1.1
   2 H(+) + heme b <-> Fe(2+) + Protoporphyrin  (intracellular)
   Genes: Rpdx1_1042 or MetaCyc_GHQR_1054_MONOMER
   KEGG R00310

71. S-Adenosyl-L-methionine:uroporphyrin-III C-methyltransferase, EC 4.99.1.4
   H(+) + 2 H(+) + siroheme <-> Fe(2+) + sirohydrochlorin  (intracellular)
   Genes: Rpdx1_4432
   KEGG R02864

72. Precorrin 8X 11,12-methylmutase, EC 5.4.1.2
   H(+) + precorrin-8X(7-) <-> hydrogenobyrinate  (intracellular)
   Genes: Rpdx1_3424 or MetaCyc_GHQR_3468_MONOMER
   KEGG R05177

73. cobalt-precorrin 5A acylhydrolase, EC 3.7.1.12
   H(+) + acetaldehyde + Cobalt-precorrin 5B <-> 2 H(+) + H2O + cobalt-precorrin 5  (intracellular)
   Genes: Rpdx1_3429
   KEGG R07772

Subsystem: Porphyrin and chlorophyll metabolism